One subsystem of Klebsiella_variicola_Metacyc (JunGeng/Microbiota-D3), a genome-scale metabolic model of Klebsiella variicola: 3 reactions and 1 gene.

1. 4alpha-carboxy-stigmasta-7,24(241)-dien-3beta-ol dehydrogenase/C4-decarboxylase
   4alpha-carboxy-stigmasta-7,24(241)-dien-3beta-ol + NAD+ → CO2 + avenastenone + NADH  (system)
   Genes: WP_008805828.1

2. 4alpha-carboxy-ergosta-7,24(241)-dien-3beta-ol hydroxysteroid dehydrogenase / C4-decarboxylase;3beta-hydroxysteroid dehydrogenase/C4-decarboxylase
   4alpha-carboxy-ergosta-7,24(241)-dien-3beta-ol + NAD+ → CO2 + episterone + NADH  (system)
   Genes: WP_008805828.1

3. 3beta-hydroxysteroid dehydrogenase/C4-decarboxylase;3beta-hydroxysteroid dehydrogenase / C4-decarboxylase
   4alpha-carboxy-4beta,14alpha-dimethyl-9beta,19-cyclo-5alpha-ergost-24(241)-en-3beta-ol + NAD+ → CO2 + cycloeucalenone + NADH  (system)
   Genes: WP_008805828.1

Subsystem: plant sterol biosynthesis